Pathway: Biosynthesis of secondary metabolites - Bacillus sp. X1(2014) (part 2 of 2)
KEGG pathway gst01110
Organism: Bacillus sp. X1(2014) (Prokaryotes > Bacteria > Bacilli > Bacillus)
Derived from the reference map by orthology, which does not show that the pathway is active here.

Further reactions
  L-Aspartate <=> Oxaloacetate. L-Aspartate + 2-Oxoglutarate <=> Oxaloacetate + L-Glutamate (R00355, EC 2.6.1.1). Catalysed by aspartate aminotransferase: HW35_03185.
  Oxaloacetate <=> Phosphoenolpyruvate. ATP + Oxaloacetate <=> ADP + Phosphoenolpyruvate + CO2 (R00341, EC 4.1.1.49). Catalysed by phosphoenolpyruvate carboxykinase (ATP): HW35_06165.
  sn-Glycerol 1-phosphate <=> Heptaprenylglyceryl phosphate. sn-Glycerol 1-phosphate + all-trans-Heptaprenyl diphosphate <=> Heptaprenylglyceryl phosphate + Diphosphate (R12699, EC 2.5.1.-). Catalysed by heptaprenylglyceryl phosphate synthase: HW35_11760.
  Heptaprenylglycerol <=> Diacetylheptaprenylglycerol. Heptaprenylglycerol + 2 Acetyl-CoA <=> Diacetylheptaprenylglycerol + 2 CoA (R12701, EC 2.3.1.-). Catalysed by heptaprenylglycerol acetyltransferase: HW35_07675.
  Pyruvate <=> Phosphoenolpyruvate. ATP + Pyruvate <=> ADP + Phosphoenolpyruvate (R00200, EC 2.7.1.40). Catalysed by pyruvate kinase: HW35_05685.
  Pyruvate <=> Acetyl-CoA. Pyruvate + CoA + NAD+ <=> Acetyl-CoA + CO2 + NADH + H+ (R00209, EC 1.2.1.104). Catalysed by pyruvate dehydrogenase E1 component subunit alpha: HW35_15930; pyruvate dehydrogenase E1 component subunit beta: HW35_15935; dihydrolipoyl dehydrogenase: HW35_03895, HW35_15945; pyruvate dehydrogenase E2 component (dihydrolipoyllysine-residue acetyltransferase): HW35_15940.
  Pyruvate <=> Acetyl-CoA. 2 Reduced ferredoxin + Acetyl-CoA + CO2 + 2 H+ <=> 2 Oxidized ferredoxin + Pyruvate + CoA (R01196, EC 1.2.7.1, 1.2.7.11). Catalysed by pyruvate ferredoxin oxidoreductase alpha subunit: HW35_15665; pyruvate ferredoxin oxidoreductase gamma subunit: HW35_15660; 2-oxoglutarate/2-oxoacid ferredoxin oxidoreductase subunit alpha: HW35_17015; 2-oxoglutarate/2-oxoacid ferredoxin oxidoreductase subunit beta: HW35_17020.
  Sinapyl alcohol <=> Syringyl lignin (R03919, EC 1.11.1.21). Catalysed by catalase-peroxidase: HW35_17305.
  L-Tyrosine <=> 3-(4-Hydroxyphenyl)pyruvate. L-Tyrosine + 2-Oxoglutarate <=> 3-(4-Hydroxyphenyl)pyruvate + L-Glutamate (R00734, EC 2.6.1.1, 2.6.1.9). Catalysed by aspartate aminotransferase: HW35_03185; histidinol-phosphate aminotransferase: HW35_03325.
  Coniferyl alcohol <=> Guaiacyl lignin (R02596, EC 1.11.1.21). Catalysed by catalase-peroxidase: HW35_17305.
  4-Coumaryl alcohol <=> p-Hydroxyphenyl lignin (R04007, EC 1.11.1.21). Catalysed by catalase-peroxidase: HW35_17305.
  Dimethylallyl diphosphate <=> tRNA containing 6-isopentenyladenosine. Dimethylallyl diphosphate + tRNA adenine <=> Diphosphate + tRNA containing 6-isopentenyladenosine (R01122, EC 2.5.1.75). Catalysed by tRNA dimethylallyltransferase: HW35_17140.
  Dimethylallyl diphosphate <=> 1-Hydroxy-2-methyl-2-butenyl 4-diphosphate. Dimethylallyl diphosphate + 2 Oxidized ferredoxin + H2O <=> 1-Hydroxy-2-methyl-2-butenyl 4-diphosphate + 2 Reduced ferredoxin + 2 H+ (R08210, EC 1.17.7.4). Catalysed by 4-hydroxy-3-methylbut-2-en-1-yl diphosphate reductase: HW35_04390.
  Menaquinone <=> Menaquinol. Menaquinone + H+ + NADH <=> Menaquinol + NAD+ (R02964, EC 1.6.5.2). Catalysed by NAD(P)H dehydrogenase (quinone): HW35_17095.
  Isochorismate <=> (2S,3S)-2,3-Dihydro-2,3-dihydroxybenzoate. Isochorismate + H2O <=> (2S,3S)-2,3-Dihydro-2,3-dihydroxybenzoate + Pyruvate (R03037, EC 3.3.2.1). Catalysed by bifunctional isochorismate lyase / aryl carrier protein: HW35_12745.
  (2S,3S)-2,3-Dihydro-2,3-dihydroxybenzoate <=> 2,3-Dihydroxybenzoate. (2S,3S)-2,3-Dihydro-2,3-dihydroxybenzoate + NAD+ <=> 2,3-Dihydroxybenzoate + NADH + H+ (R01505, EC 1.3.1.28). Catalysed by 2,3-dihydro-2,3-dihydroxybenzoate dehydrogenase: HW35_12735.
  2,3-Dihydroxybenzoate <=> Enterochelin. 6 ATP + 3 2,3-Dihydroxybenzoate + 3 L-Serine <=> Enterochelin + 6 AMP + 6 Diphosphate (R07644, EC 6.3.2.14). Catalysed by bifunctional isochorismate lyase / aryl carrier protein: HW35_12745; 2,3-dihydroxybenzoate---[aryl-carrier protein] ligase: entE (HW35_12755).
  Phylloquinol <=> Phylloquinone. Phylloquinone + NADH + H+ <=> Phylloquinol + NAD+ (R03816, EC 1.6.5.2). Catalysed by NAD(P)H dehydrogenase (quinone): HW35_17095.
  L-Valine <=> 3-Methyl-2-oxobutanoic acid. L-Valine + H2O + NAD+ <=> 3-Methyl-2-oxobutanoic acid + Ammonia + NADH + H+ (R01434, EC 1.4.1.9). Catalysed by leucine dehydrogenase: HW35_03905.
  L-Isoleucine <=> (S)-3-Methyl-2-oxopentanoic acid. L-Isoleucine + NAD+ + H2O <=> (S)-3-Methyl-2-oxopentanoic acid + Ammonia + NADH + H+ (R02196, EC 1.4.1.9). Catalysed by leucine dehydrogenase: HW35_03905.
  2-Oxoglutarate <=> Succinyl-CoA. 2 Reduced ferredoxin + Succinyl-CoA + CO2 + 2 H+ <=> 2 Oxidized ferredoxin + 2-Oxoglutarate + CoA (R01197, EC 1.2.7.11, 1.2.7.3). Catalysed by 2-oxoglutarate/2-oxoacid ferredoxin oxidoreductase subunit alpha: HW35_17015; 2-oxoglutarate/2-oxoacid ferredoxin oxidoreductase subunit beta: HW35_17020.
  2-Oxoglutarate <=> Succinyl-CoA. 2-Oxoglutarate + CoA + NAD+ <=> Succinyl-CoA + CO2 + NADH + H+ (R08549, EC 1.2.1.105). Catalysed by dihydrolipoyl dehydrogenase: HW35_03895, HW35_15945.
  L-Glutamate <=> 2-Oxoglutarate. 2 L-Glutamate + NADP+ <=> L-Glutamine + 2-Oxoglutarate + NADPH + H+ (R00114, EC 1.4.1.13). Catalysed by glutamate synthase (NADPH) large chain: HW35_14280.
  L-Glutamate <=> L-Glutamyl 5-phosphate. ATP + L-Glutamate <=> ADP + L-Glutamyl 5-phosphate (R00239, EC 2.7.2.11). Catalysed by glutamate 5-kinase: HW35_01135.
  L-Glutamate <=> N-Acetyl-L-glutamate. Acetyl-CoA + L-Glutamate <=> CoA + N-Acetyl-L-glutamate (R00259, EC 2.3.1.1). Catalysed by glutamate N-acetyltransferase / amino-acid N-acetyltransferase: HW35_14130.
  N-Acetyl-L-glutamate <=> N-Acetyl-L-glutamate 5-phosphate. ATP + N-Acetyl-L-glutamate <=> ADP + N-Acetyl-L-glutamate 5-phosphate (R02649, EC 2.7.2.8). Catalysed by acetylglutamate kinase: HW35_14135.
  Uroporphyrinogen I <=> Coproporphyrinogen I. Uroporphyrinogen I <=> Coproporphyrinogen I + 4 CO2 (R04972, EC 4.1.1.37). Catalysed by uroporphyrinogen decarboxylase: HW35_14975.
  Coproporphyrinogen III <=> Coproporphyrin III. Coproporphyrinogen III + 3 Oxygen <=> Coproporphyrin III + 3 Hydrogen peroxide (R04178, EC 1.3.3.15). Catalysed by protoporphyrinogen/coproporphyrinogen III oxidase: HW35_14985.
  Heme <=> Heme O. Heme + H2O + trans,trans-Farnesyl diphosphate <=> Heme O + Diphosphate (R07411, EC 2.5.1.141). Catalysed by heme o synthase: HW35_11930, HW35_16090.
  Heme <=> 5-Oxo-delta-bilirubin. Heme + 5 Reduced acceptor + 4 Oxygen <=> 5-Oxo-delta-bilirubin + Fe2+ + Formaldehyde + 5 Acceptor + 4 H2O (R10468, EC 1.14.99.48). Catalysed by heme oxygenase (staphylobilin-producing): HW35_12025.
  3-Phospho-D-glycerate <=> 3-Phospho-D-glyceroyl phosphate. ATP + 3-Phospho-D-glycerate <=> ADP + 3-Phospho-D-glyceroyl phosphate (R01512, EC 2.7.2.3). Catalysed by phosphoglycerate kinase: pgk (HW35_07410).
  3-Phospho-D-glycerate <=> 3-Phosphonooxypyruvate. 3-Phospho-D-glycerate + NAD+ <=> 3-Phosphonooxypyruvate + NADH + H+ (R01513, EC 1.1.1.95). Catalysed by D-3-phosphoglycerate dehydrogenase / 2-oxoglutarate reductase: HW35_06605.
  L-Serine <=> Pyruvate. L-Serine <=> Pyruvate + Ammonia (R00220, EC 4.3.1.17, 4.3.1.19). Catalysed by L-serine dehydratase: HW35_16615, HW35_16620; threonine dehydratase: HW35_00800, eutB (HW35_17675).
  L-Serine <=> O-Phospho-L-serine. O-Phospho-L-serine + H2O <=> L-Serine + Orthophosphate (R00582, EC 3.1.3.3). Catalysed by phosphoserine phosphatase: HW35_01935.
  O-Phospho-L-serine <=> 3-Phosphonooxypyruvate. O-Phospho-L-serine + 2-Oxoglutarate <=> 3-Phosphonooxypyruvate + L-Glutamate (R04173, EC 2.6.1.52). Catalysed by phosphoserine aminotransferase: HW35_00565.
  L-Cystathionine <=> L-Cysteine. L-Cystathionine + H2O <=> L-Cysteine + Ammonia + 2-Oxobutanoate (R01001, EC 4.4.1.1). Catalysed by cystathionine gamma-lyase / homocysteine desulfhydrase: HW35_04705.
  L-Cystathionine <=> L-Homocysteine. L-Cystathionine + H2O <=> L-Homocysteine + Ammonia + Pyruvate (R01286, EC 4.4.1.13). Catalysed by cysteine-S-conjugate beta-lyase: HW35_06660; cysteine-S-conjugate beta-lyase: HW35_06840.
  L-Homocysteine <=> L-Methionine. 5-Methyltetrahydrofolate + L-Homocysteine <=> Tetrahydrofolate + L-Methionine (R00946, EC 2.1.1.13). Catalysed by 5-methyltetrahydrofolate--homocysteine methyltransferase: HW35_06670; methionine synthase / methylenetetrahydrofolate reductase (NADH): HW35_06665.
  2-(2'-Methylthio)ethylmalic acid <=> 3-(2'-Methylthio)ethylmalic acid (R08620, EC 4.2.1.170). Catalysed by 3-isopropylmalate/(R)-2-methylmalate dehydratase large subunit: HW35_13280.
  2-Oxo-5-methylthiopentanoic acid <=> Homomethionine. 2-Oxo-5-methylthiopentanoic acid + L-Amino acid <=> Homomethionine + 2-Oxo acid (R08622, EC 2.6.1.-). Catalysed by branched-chain amino acid aminotransferase: HW35_13315.
  L-Homocysteine <=> L-Methionine. 5-Methyltetrahydropteroyltri-L-glutamate + L-Homocysteine <=> Tetrahydropteroyltri-L-glutamate + L-Methionine (R04405, EC 2.1.1.14). Catalysed by 5-methyltetrahydropteroyltriglutamate--homocysteine methyltransferase: HW35_04105.
  D-Glycerate <=> 2-Phospho-D-glycerate. D-Glycerate + ATP <=> 2-Phospho-D-glycerate + ADP (R08572, EC 2.7.1.165). Catalysed by glycerate 2-kinase: HW35_13865.
  2-Phospho-D-glycerate <=> Phosphoenolpyruvate. 2-Phospho-D-glycerate <=> Phosphoenolpyruvate + H2O (R00658, EC 4.2.1.11). Catalysed by enolase 1/2/3: eno (HW35_07395).
  2-Phospho-D-glycerate <=> 3-Phospho-D-glycerate (R01518, EC 5.4.2.11, 5.4.2.12). Catalysed by 2,3-bisphosphoglycerate-dependent phosphoglycerate mutase: HW35_04110; 2,3-bisphosphoglycerate-independent phosphoglycerate mutase: HW35_07400.
  Ammonia <=> L-Glutamine. L-Glutamine + H2O <=> L-Glutamate + Ammonia (R00256, EC 3.5.1.2, 6.3.5.5). Catalysed by glutaminase: HW35_14075; carbamoyl-phosphate synthase large subunit: HW35_14150, HW35_16485; carbamoyl-phosphate synthase small subunit: HW35_14145, HW35_16480; phosphoribosylformylglycinamidine synthase subunit PurQ / glutaminase: HW35_11705.
  L-Proline <=> (S)-1-Pyrroline-5-carboxylate. L-Proline + NAD+ <=> (S)-1-Pyrroline-5-carboxylate + NADH + H+ (R01248, EC 1.5.1.2). Catalysed by pyrroline-5-carboxylate reductase: HW35_03815.
  L-Proline <=> (S)-1-Pyrroline-5-carboxylate. L-Proline + NADP+ <=> (S)-1-Pyrroline-5-carboxylate + NADPH + H+ (R01251, EC 1.5.1.2). Catalysed by pyrroline-5-carboxylate reductase: HW35_03815.
  L-Proline <=> (S)-1-Pyrroline-5-carboxylate. L-Proline + Quinone <=> (S)-1-Pyrroline-5-carboxylate + Hydroquinone (R01253, EC 1.5.5.2). Catalysed by proline dehydrogenase: HW35_01205.
  ATP + Glycerol <=> ADP + sn-Glycerol 3-phosphate (R00847, EC 2.7.1.30). Catalysed by glycerol kinase: glpK (HW35_15780).
  CDP-diacylglycerol <=> Phosphatidylserine. CDP-diacylglycerol + L-Serine <=> CMP + Phosphatidylserine (R01800, EC 2.7.8.8). Catalysed by CDP-diacylglycerol---serine O-phosphatidyltransferase: HW35_00035, HW35_04675.
  Phosphatidylserine <=> Phosphatidylethanolamine. Phosphatidylserine <=> Phosphatidylethanolamine + CO2 (R02055, EC 4.1.1.65). Catalysed by phosphatidylserine decarboxylase: HW35_04670.
  Phosphatidate <=> CDP-diacylglycerol. CTP + Phosphatidate <=> Diphosphate + CDP-diacylglycerol (R01799, EC 2.7.7.41). Catalysed by phosphatidate cytidylyltransferase: HW35_16790.
  Phosphatidate <=> 1-Acyl-sn-glycerol 3-phosphate. Phosphatidate + CoA <=> 1-Acyl-sn-glycerol 3-phosphate + Acyl-CoA (R02241, EC 2.3.1.51). Catalysed by 1-acyl-sn-glycerol-3-phosphate acyltransferase: HW35_03430, HW35_15720.
  1,2-Diacyl-sn-glycerol <=> Phosphatidate. ATP + 1,2-Diacyl-sn-glycerol <=> ADP + Phosphatidate (R02240, EC 2.7.1.107). Catalysed by diacylglycerol kinase (ATP): HW35_11855.
  ADP <=> ATP. ATP + NDP <=> ADP + Nucleoside triphosphate (R00331, EC 2.7.4.6). Catalysed by nucleoside-diphosphate kinase: HW35_03345.
  L-Ornithine <=> L-Glutamate 5-semialdehyde. L-Ornithine + 2-Oxoglutarate <=> L-Glutamate 5-semialdehyde + L-Glutamate (R00667, EC 2.6.1.13). Catalysed by ornithine--oxo-acid transaminase: rocD (HW35_01100), rocD (HW35_06815).
  L-Glutamate 5-semialdehyde <=> L-Glutamyl 5-phosphate. L-Glutamate 5-semialdehyde + Orthophosphate + NADP+ <=> L-Glutamyl 5-phosphate + NADPH + H+ (R03313, EC 1.2.1.41). Catalysed by glutamate-5-semialdehyde dehydrogenase: proA (HW35_01130).
  N-Acetyl-L-glutamate 5-semialdehyde <=> N-Acetyl-L-glutamate 5-phosphate. N-Acetyl-L-glutamate 5-semialdehyde + Orthophosphate + NADP+ <=> N-Acetyl-L-glutamate 5-phosphate + NADPH + H+ (R03443, EC 1.2.1.38). Catalysed by N-acetyl-gamma-glutamyl-phosphate reductase: argC (HW35_14125).
  S-Adenosylmethioninamine + Putrescine <=> Spermidine. S-Adenosylmethioninamine + Putrescine <=> 5'-Methylthioadenosine + Spermidine (R01920, EC 2.5.1.16). Catalysed by spermidine synthase: HW35_09325.
  sn-Glycerol 3-phosphate <=> Glycerone phosphate. sn-Glycerol 3-phosphate + NAD+ <=> Glycerone phosphate + NADH + H+ (R00842, EC 1.1.1.94). Catalysed by glycerol-3-phosphate dehydrogenase (NAD(P)+): gpsA (HW35_03395).
  sn-Glycerol 3-phosphate <=> Glycerone phosphate. sn-Glycerol 3-phosphate + NADP+ <=> Glycerone phosphate + NADPH + H+ (R00844, EC 1.1.1.94). Catalysed by glycerol-3-phosphate dehydrogenase (NAD(P)+): gpsA.
  sn-Glycerol 3-phosphate <=> Glycerone phosphate. sn-Glycerol 3-phosphate + FAD <=> Glycerone phosphate + FADH2 (R00848, EC 1.1.5.3). Catalysed by glycerol-3-phosphate dehydrogenase: HW35_15785.
  sn-Glycerol 3-phosphate <=> 1-Acyl-sn-glycerol 3-phosphate. Acyl phosphate + sn-Glycerol 3-phosphate <=> 1-Acyl-sn-glycerol 3-phosphate + Orthophosphate (R12241, EC 2.3.1.275). Catalysed by acyl phosphate:glycerol-3-phosphate acyltransferase: HW35_01015, HW35_11845.
  D-Ribulose 5-phosphate <=> D-Xylulose 5-phosphate (R01529, EC 5.1.3.1). Catalysed by ribulose-phosphate 3-epimerase: HW35_16585.
  2-Polyprenyl-6-methoxy-1,4-benzoquinone <=> 2-Polyprenyl-3-methyl-6-methoxy-1,4-benzoquinone. 2-Polyprenyl-6-methoxy-1,4-benzoquinone + S-Adenosyl-L-methionine <=> 2-Polyprenyl-3-methyl-6-methoxy-1,4-benzoquinone + S-Adenosyl-L-homocysteine (R08774). Catalysed by demethylmenaquinone methyltransferase / 2-methoxy-6-polyprenyl-1,4-benzoquinol methylase: HW35_03355.
  D-Fructose 6-phosphate <=> D-Fructose 1,6-bisphosphate. ATP + D-Fructose 6-phosphate <=> ADP + D-Fructose 1,6-bisphosphate (R00756, EC 2.7.1.11). Catalysed by 6-phosphofructokinase 1: HW35_05690.
  D-Fructose 1,6-bisphosphate <=> Glycerone phosphate + D-Glyceraldehyde 3-phosphate (R01068, EC 4.1.2.13). Catalysed by fructose-bisphosphate aldolase, class II: HW35_09230, HW35_12560.
  D-Glyceraldehyde 3-phosphate <=> Glycerone phosphate (R01015, EC 5.3.1.1). Catalysed by triosephosphate isomerase (TIM): tpiA (HW35_07405).
  D-Glyceraldehyde 3-phosphate <=> 3-Phospho-D-glyceroyl phosphate. D-Glyceraldehyde 3-phosphate + Orthophosphate + NAD+ <=> 3-Phospho-D-glyceroyl phosphate + NADH + H+ (R01061, EC 1.2.1.12, 1.2.1.59). Catalysed by glyceraldehyde 3-phosphate dehydrogenase (phosphorylating): HW35_07415; glyceraldehyde-3-phosphate dehydrogenase (NAD(P)+) (phosphorylating): HW35_05610.
  D-Glyceraldehyde 3-phosphate <=> 3-Phospho-D-glyceroyl phosphate. D-Glyceraldehyde 3-phosphate + Orthophosphate + NADP+ <=> 3-Phospho-D-glyceroyl phosphate + NADPH + H+ (R01063, EC 1.2.1.59). Catalysed by glyceraldehyde-3-phosphate dehydrogenase (NAD(P)+) (phosphorylating): HW35_05610.
  D-Glyceraldehyde 3-phosphate + D-Fructose 6-phosphate <=> D-Erythrose 4-phosphate + D-Xylulose 5-phosphate. D-Fructose 6-phosphate + D-Glyceraldehyde 3-phosphate <=> D-Erythrose 4-phosphate + D-Xylulose 5-phosphate (R01067, EC 2.2.1.1). Catalysed by transketolase: HW35_17200.
  D-Glyceraldehyde 3-phosphate + Sedoheptulose 7-phosphate <=> D-Xylulose 5-phosphate + D-Ribose 5-phosphate. Sedoheptulose 7-phosphate + D-Glyceraldehyde 3-phosphate <=> D-Ribose 5-phosphate + D-Xylulose 5-phosphate (R01641, EC 2.2.1.1). Catalysed by transketolase: HW35_17200.
  D-Ribose 5-phosphate <=> 5-Phospho-alpha-D-ribose 1-diphosphate. ATP + D-Ribose 5-phosphate <=> AMP + 5-Phospho-alpha-D-ribose 1-diphosphate (R01049, EC 2.7.6.1). Catalysed by ribose-phosphate pyrophosphokinase: HW35_01260, HW35_10265.
  D-Ribose 5-phosphate <=> D-Ribulose 5-phosphate (R01056, EC 5.3.1.6). Catalysed by ribose 5-phosphate isomerase B: HW35_09155.
  D-Glyceraldehyde 3-phosphate + Sedoheptulose 7-phosphate <=> D-Erythrose 4-phosphate + D-Fructose 6-phosphate. Sedoheptulose 7-phosphate + D-Glyceraldehyde 3-phosphate <=> D-Erythrose 4-phosphate + D-Fructose 6-phosphate (R08575, EC 2.2.1.2). Catalysed by transaldolase: HW35_09225.
  D-Fructose 6-phosphate <=> D-Fructose 1,6-bisphosphate. D-Fructose 1,6-bisphosphate + H2O <=> D-Fructose 6-phosphate + Orthophosphate (R00762, EC 3.1.3.11). Catalysed by fructose-1,6-bisphosphatase II: glpX (HW35_09215).
  2-Oxoadipate <=> Glutaryl-CoA. 2-Oxoadipate + CoA + NAD+ <=> Glutaryl-CoA + CO2 + NADH + H+ (R01933, EC 1.2.1.-). Catalysed by dihydrolipoyl dehydrogenase: HW35_03895, HW35_15945.
  Indole <=> L-Tryptophan. L-Serine + Indole <=> L-Tryptophan + H2O (R00674, EC 4.2.1.20). Catalysed by tryptophan synthase alpha chain: HW35_02540; tryptophan synthase beta chain: HW35_02545.
  S-Adenosyl-L-methionine <=> S-Adenosylmethioninamine. S-Adenosyl-L-methionine + H+ <=> S-Adenosylmethioninamine + CO2 (R00178, EC 4.1.1.50). Catalysed by S-adenosylmethionine decarboxylase: HW35_05605, HW35_06080.
  2,3,4,5-Tetrahydrodipicolinate <=> N-Acetyl-L-2-amino-6-oxopimelate. 2,3,4,5-Tetrahydrodipicolinate + Acetyl-CoA + H2O <=> N-Acetyl-L-2-amino-6-oxopimelate + CoA (R04364, EC 2.3.1.89). Catalysed by tetrahydrodipicolinate N-acetyltransferase: HW35_15895.
  L-Arginine <=> Urea + L-Ornithine. L-Arginine + H2O <=> L-Ornithine + Urea (R00551, EC 3.5.3.1). Catalysed by arginase: HW35_11060.
  L-Arginine <=> Agmatine. L-Arginine <=> Agmatine + CO2 (R00566, EC 4.1.1.19). Catalysed by arginine decarboxylase: HW35_15965.
  Agmatine <=> Putrescine. Agmatine + H2O <=> Putrescine + Urea (R01157, EC 3.5.3.11). Catalysed by agmatinase: HW35_09320.
  Propanoyl-CoA <=> (S)-Methylmalonyl-CoA. ATP + Propanoyl-CoA + HCO3- <=> ADP + Orthophosphate + (S)-Methylmalonyl-CoA (R01859, EC 6.4.1.3). Catalysed by propionyl-CoA carboxylase beta subunit: HW35_03845.
  Prephenate <=> 3-(4-Hydroxyphenyl)pyruvate. Prephenate + NAD+ <=> 3-(4-Hydroxyphenyl)pyruvate + CO2 + NADH + H+ (R01728, EC 1.3.1.12). Catalysed by prephenate dehydrogenase: HW35_03320.
  Isocitrate <=> Oxalosuccinate. Isocitrate + NADP+ <=> Oxalosuccinate + NADPH + H+ (R01899, EC 1.1.1.42). Catalysed by isocitrate dehydrogenase: HW35_05665.
  Oxalosuccinate <=> 2-Oxoglutarate. Oxalosuccinate <=> 2-Oxoglutarate + CO2 (R00268, EC 1.1.1.42). Catalysed by isocitrate dehydrogenase: HW35_05665.
  (S)-Malate <=> Oxaloacetate. (S)-Malate + Quinone <=> Oxaloacetate + Hydroquinone (R00361, EC 1.1.5.4). Catalysed by malate dehydrogenase (quinone): HW35_09655.
  (S)-Malate <=> Fumarate. (S)-Malate <=> Fumarate + H2O (R01082, EC 4.2.1.2). Catalysed by fumarate hydratase, class I: HW35_13760.
  D-Glucose 1-phosphate <=> alpha-D-Glucose 6-phosphate (R00959, EC 5.4.2.2). Catalysed by phosphoglucomutase: HW35_14695.
  alpha-D-Glucose 6-phosphate <=> beta-D-Glucose 6-phosphate (R02739, EC 5.3.1.9). Catalysed by glucose-6-phosphate isomerase: HW35_06795.
  beta-D-Glucose 6-phosphate <=> D-Glucono-1,5-lactone 6-phosphate. beta-D-Glucose 6-phosphate + NADP+ <=> D-Glucono-1,5-lactone 6-phosphate + NADPH + H+ (R02736, EC 1.1.1.363, 1.1.1.49). Catalysed by glucose-6-phosphate 1-dehydrogenase: HW35_03830.
  D-Glucono-1,5-lactone 6-phosphate <=> 6-Phospho-D-gluconate. D-Glucono-1,5-lactone 6-phosphate + H2O <=> 6-Phospho-D-gluconate (R02035, EC 3.1.1.31). Catalysed by 6-phosphogluconolactonase: HW35_06650.
  6-Phospho-D-gluconate <=> D-Ribulose 5-phosphate. 6-Phospho-D-gluconate + NADP+ <=> D-Ribulose 5-phosphate + CO2 + NADPH + H+ (R01528, EC 1.1.1.44). Catalysed by 6-phosphogluconate dehydrogenase: HW35_06850.
  6-Phospho-D-gluconate <=> D-Ribulose 5-phosphate. 6-Phospho-D-gluconate + NAD+ <=> D-Ribulose 5-phosphate + CO2 + NADH + H+ (R10221, EC 1.1.1.343). Catalysed by 6-phosphogluconate dehydrogenase: HW35_06850.
  beta-D-Glucose 6-phosphate <=> D-Glucono-1,5-lactone 6-phosphate. beta-D-Glucose 6-phosphate + NAD+ <=> D-Glucono-1,5-lactone 6-phosphate + NADH + H+ (R10907, EC 1.1.1.363). Catalysed by glucose-6-phosphate 1-dehydrogenase: HW35_03830.
  alpha-D-Glucose 6-phosphate <=> beta-D-Fructose 6-phosphate (R02740, EC 5.3.1.9). Catalysed by glucose-6-phosphate isomerase: HW35_06795.
  alpha-D-Glucose 6-phosphate <=> D-Fructose 6-phosphate (R13199, EC 5.3.1.9). Catalysed by glucose-6-phosphate isomerase: HW35_06795.
  D-Glucose 1-phosphate <=> D-Glucose 6-phosphate (R08639, EC 5.4.2.2). Catalysed by phosphoglucomutase: HW35_14695.
  D-Glucose 6-phosphate <=> D-Glucose. ATP + D-Glucose <=> ADP + D-Glucose 6-phosphate (R00299, EC 2.7.1.2). Catalysed by glucokinase: HW35_04240.
  D-Gluconic acid <=> 6-Phospho-D-gluconate. ATP + D-Gluconic acid <=> ADP + 6-Phospho-D-gluconate (R01737, EC 2.7.1.12). Catalysed by gluconokinase: HW35_09635.
  D-Glucose 6-phosphate <=> D-Fructose 6-phosphate (R00771, EC 5.3.1.9). Catalysed by glucose-6-phosphate isomerase: HW35_06795.
  1D-myo-Inositol 3-phosphate <=> myo-Inositol. 1D-myo-Inositol 3-phosphate + H2O <=> myo-Inositol + Orthophosphate (R01187, EC 3.1.3.25). Catalysed by myo-inositol-1(or 4)-monophosphatase: HW35_16010.
  myo-Inositol <=> 2,4,6/3,5-Pentahydroxycyclohexanone. myo-Inositol + NAD+ <=> 2,4,6/3,5-Pentahydroxycyclohexanone + NADH + H+ (R01183, EC 1.1.1.18). Catalysed by myo-inositol 2-dehydrogenase / D-chiro-inositol 1-dehydrogenase: HW35_12535.
  Starch <=> D-Glucose 1-phosphate. Starch + Orthophosphate <=> Amylose + D-Glucose 1-phosphate (R02111, EC 2.4.1.1). Catalysed by glycogen phosphorylase: HW35_06410; pullulanase: HW35_06000.
  L-Homoserine <=> O-Succinyl-L-homoserine. Succinyl-CoA + L-Homoserine <=> CoA + O-Succinyl-L-homoserine (R01777, EC 2.3.1.46). Catalysed by homoserine O-succinyltransferase/O-acetyltransferase: HW35_02930.
  O-Succinyl-L-homoserine <=> Succinate + L-Cystathionine. O-Succinyl-L-homoserine + L-Cysteine <=> L-Cystathionine + Succinate (R03260, EC 2.5.1.48). Catalysed by cystathionine gamma-synthase: HW35_06655, HW35_17695.
  Succinate <=> Succinyl-CoA. ATP + Succinate + CoA <=> ADP + Orthophosphate + Succinyl-CoA (R00405, EC 6.2.1.5). Catalysed by succinyl-CoA synthetase alpha subunit: HW35_16730; succinyl-CoA synthetase beta subunit: sucC (HW35_16725).
  Succinate <=> Fumarate. Quinone + Succinate <=> Hydroquinone + Fumarate (R02164, EC 1.3.5.1). Catalysed by succinate dehydrogenase flavoprotein subunit: sdhA (HW35_05420); succinate dehydrogenase iron-sulfur subunit: sdhB (HW35_05415); succinate dehydrogenase cytochrome b subunit: HW35_05425.
  L-Threonine <=> 2-Oxobutanoate. L-Threonine <=> 2-Oxobutanoate + Ammonia (R00996, EC 4.3.1.19). Catalysed by threonine dehydratase: HW35_00800, eutB.
  Penicillin <=> Penicilloic acid. Penicillin + H2O <=> Penicilloic acid (R06363, EC 3.5.2.6). Catalysed by beta-lactamase class A: HW35_17605.
  Fe-coproporphyrin III <=> Coproporphyrin III. Fe-coproporphyrin III + 2 H+ <=> Coproporphyrin III + Fe2+ (R11329, EC 4.99.1.9). Catalysed by protoporphyrin/coproporphyrin ferrochelatase: HW35_14980.
  Aminofructose 6-phosphate <=> Iminoerythrose 4-phosphate. Aminofructose 6-phosphate + D-Ribose 5-phosphate <=> Iminoerythrose 4-phosphate + Sedoheptulose 7-phosphate (R06590, EC 2.2.1.1). Catalysed by transketolase: HW35_17200.
  AMP <=> ADP. ATP + AMP <=> 2 ADP (R00127, EC 2.7.4.3). Catalysed by adenylate kinase: HW35_10820.
  IMP <=> 1-(5'-Phosphoribosyl)-5-formamido-4-imidazolecarboxamide. IMP + H2O <=> 1-(5'-Phosphoribosyl)-5-formamido-4-imidazolecarboxamide (R01127, EC 3.5.4.10). Catalysed by phosphoribosylaminoimidazolecarboxamide formyltransferase / IMP cyclohydrolase: purH (HW35_11730).
  IMP <=> Xanthosine 5'-phosphate. IMP + NAD+ + H2O <=> Xanthosine 5'-phosphate + NADH + H+ (R01130, EC 1.1.1.205). Catalysed by IMP dehydrogenase: HW35_10040.
  Xanthosine 5'-phosphate <=> Xanthine. Xanthosine 5'-phosphate + Diphosphate <=> Xanthine + 5-Phospho-alpha-D-ribose 1-diphosphate (R02142, EC 2.4.2.22, 2.4.2.8). Catalysed by hypoxanthine phosphoribosyltransferase: HW35_10355; xanthine phosphoribosyltransferase: HW35_00905.
  Xanthosine <=> Xanthine. Xanthosine + Orthophosphate <=> Xanthine + alpha-D-Ribose 1-phosphate (R02297, EC 2.4.2.1). Catalysed by purine-nucleoside phosphorylase: HW35_03695; purine-nucleoside phosphorylase: HW35_02670.
  L-Asparagine <=> L-Aspartate. L-Asparagine + H2O <=> L-Aspartate + Ammonia (R00485, EC 3.5.1.1). Catalysed by L-asparaginase: HW35_03460.
  Sulfate <=> Adenylyl sulfate. ATP + Sulfate <=> Diphosphate + Adenylyl sulfate (R00529, EC 2.7.7.4). Catalysed by sulfate adenylyltransferase: sat (HW35_17435), sat (HW35_17490).
  L-Asparagine <=> L-Aspartate. ATP + L-Aspartate + L-Glutamine + H2O <=> AMP + Diphosphate + L-Asparagine + L-Glutamate (R00578, EC 6.3.5.4). Catalysed by asparagine synthase (glutamine-hydrolysing): HW35_15115.
  N-Acetylornithine <=> L-Ornithine. N-Acetylornithine + H2O <=> Acetate + L-Ornithine (R00669, EC 3.5.1.16). Catalysed by acetylornithine deacetylase: HW35_02730.
  (S)-Lactate <=> Pyruvate. (S)-Lactate + NAD+ <=> Pyruvate + NADH + H+ (R00703, EC 1.1.1.27). Catalysed by L-lactate dehydrogenase: ldh (HW35_13880).
  5-Phosphoribosylamine <=> 5-Phospho-alpha-D-ribose 1-diphosphate. 5-Phosphoribosylamine + Diphosphate + L-Glutamate <=> L-Glutamine + 5-Phospho-alpha-D-ribose 1-diphosphate + H2O (R01072, EC 2.4.2.14). Catalysed by amidophosphoribosyltransferase: HW35_11715.
  L-Leucine <=> 4-Methyl-2-oxopentanoate. L-Leucine + H2O + NAD+ <=> 4-Methyl-2-oxopentanoate + Ammonia + NADH + H+ (R01088, EC 1.4.1.9). Catalysed by leucine dehydrogenase: HW35_03905.
  L-Leucine <=> 4-Methyl-2-oxopentanoate. L-Leucine + 2-Oxoglutarate <=> 4-Methyl-2-oxopentanoate + L-Glutamate (R01090, EC 2.6.1.42). Catalysed by branched-chain amino acid aminotransferase: HW35_13315.
  Butanoyl-CoA <=> Crotonoyl-CoA. Butanoyl-CoA + FAD <=> FADH2 + Crotonoyl-CoA (R01175, EC 1.3.8.1). Catalysed by butyryl-CoA dehydrogenase: HW35_09270.
  alpha-D-Glucose <=> beta-D-Glucose (R01602, EC 5.1.3.3). Catalysed by aldose 1-epimerase: HW35_11610, HW35_12075.
  beta-D-Glucose <=> beta-D-Glucose 6-phosphate. ATP + beta-D-Glucose <=> ADP + beta-D-Glucose 6-phosphate (R01600, EC 2.7.1.2). Catalysed by glucokinase: HW35_04240.
  Apo-[acyl-carrier protein] <=> Acyl-carrier protein. CoA + Apo-[acyl-carrier protein] <=> Adenosine 3',5'-bisphosphate + Acyl-carrier protein (R01625, EC 2.7.8.7). Catalysed by holo-[acyl-carrier protein] synthase: HW35_11410.
  alpha-D-Glucose <=> alpha-D-Glucose 6-phosphate. ATP + alpha-D-Glucose <=> ADP + alpha-D-Glucose 6-phosphate (R01786, EC 2.7.1.2). Catalysed by glucokinase: HW35_04240.
  N-Acetylornithine <=> N-Acetyl-L-glutamate 5-semialdehyde. N-Acetylornithine + 2-Oxoglutarate <=> N-Acetyl-L-glutamate 5-semialdehyde + L-Glutamate (R02283, EC 2.6.1.11). Catalysed by acetylornithine/N-succinyldiaminopimelate aminotransferase: HW35_14140.
  N6-Acetyl-LL-2,6-diaminoheptanedioate <=> LL-2,6-Diaminoheptanedioate. N6-Acetyl-LL-2,6-diaminoheptanedioate + H2O <=> Acetate + LL-2,6-Diaminoheptanedioate (R02733, EC 3.5.1.47). Catalysed by N-acetyldiaminopimelate deacetylase: HW35_15900.
  (S)-3-Hydroxybutanoyl-CoA <=> Crotonoyl-CoA. (S)-3-Hydroxybutanoyl-CoA <=> Crotonoyl-CoA + H2O (R03026, EC 4.2.1.150). Catalysed by short-chain-enoyl-CoA hydratase: HW35_15010.
  (S)-2-Methylbutanoyl-CoA <=> 2-Methylbut-2-enoyl-CoA. (S)-2-Methylbutanoyl-CoA + Acceptor <=> 2-Methylbut-2-enoyl-CoA + Reduced acceptor (R03172, EC 1.3.8.1). Catalysed by butyryl-CoA dehydrogenase: HW35_09270.
  Links (S)-2-Methylbutanoyl-CoA and CoA. (S)-2-Methylbutanoyl-CoA + Enzyme N6-(dihydrolipoyl)lysine <=> CoA + [Dihydrolipoyllysine-residue (2-methylpropanoyl)transferase] S-(2-methylbutanoyl)dihydrolipoyllysine (R03174, EC 2.3.1.168). Catalysed by 2-oxoisovalerate dehydrogenase E2 component (dihydrolipoyl transacylase): HW35_03880.
  5-Phosphoribosylamine <=> 5'-Phosphoribosylglycinamide. ATP + 5-Phosphoribosylamine + Glycine <=> ADP + Orthophosphate + 5'-Phosphoribosylglycinamide (R04144, EC 6.3.4.13). Catalysed by phosphoribosylamine---glycine ligase: HW35_11735.
  5'-Phosphoribosylglycinamide <=> 5'-Phosphoribosyl-N-formylglycinamide. 10-Formyltetrahydrofolate + 5'-Phosphoribosylglycinamide <=> Tetrahydrofolate + 5'-Phosphoribosyl-N-formylglycinamide (R04325, EC 2.1.2.2). Catalysed by phosphoribosylglycinamide formyltransferase 1: HW35_11725.
  5'-Phosphoribosyl-N-formylglycinamide <=> 2-(Formamido)-N1-(5'-phosphoribosyl)acetamidine. ATP + 5'-Phosphoribosyl-N-formylglycinamide + L-Glutamine + H2O <=> ADP + Orthophosphate + 2-(Formamido)-N1-(5'-phosphoribosyl)acetamidine + L-Glutamate (R04463, EC 6.3.5.3). Catalysed by phosphoribosylformylglycinamidine synthase subunit PurS: HW35_11700; phosphoribosylformylglycinamidine synthase subunit PurQ / glutaminase: HW35_11705; phosphoribosylformylglycinamidine synthase subunit PurL: HW35_11710.
  2-(Formamido)-N1-(5'-phosphoribosyl)acetamidine <=> Aminoimidazole ribotide. ATP + 2-(Formamido)-N1-(5'-phosphoribosyl)acetamidine <=> ADP + Orthophosphate + Aminoimidazole ribotide (R04208, EC 6.3.3.1). Catalysed by phosphoribosylformylglycinamidine cyclo-ligase: HW35_11720.
  Aminoimidazole ribotide <=> 5-Carboxyamino-1-(5-phospho-D-ribosyl)imidazole. ATP + Aminoimidazole ribotide + HCO3- <=> ADP + Orthophosphate + 5-Carboxyamino-1-(5-phospho-D-ribosyl)imidazole (R07404, EC 6.3.4.18). Catalysed by 5-(carboxyamino)imidazole ribonucleotide synthase: HW35_11685.
  5-Carboxyamino-1-(5-phospho-D-ribosyl)imidazole <=> 1-(5-Phospho-D-ribosyl)-5-amino-4-imidazolecarboxylate (R07405, EC 5.4.99.18). Catalysed by 5-(carboxyamino)imidazole ribonucleotide mutase: HW35_11680.
  1-(5-Phospho-D-ribosyl)-5-amino-4-imidazolecarboxylate <=> 1-(5'-Phosphoribosyl)-5-amino-4-(N-succinocarboxamide)-imidazole. ATP + 1-(5-Phospho-D-ribosyl)-5-amino-4-imidazolecarboxylate + L-Aspartate <=> ADP + Orthophosphate + 1-(5'-Phosphoribosyl)-5-amino-4-(N-succinocarboxamide)-imidazole (R04591, EC 6.3.2.6). Catalysed by phosphoribosylaminoimidazole-succinocarboxamide synthase: HW35_11695.
  1-(5'-Phosphoribosyl)-5-amino-4-(N-succinocarboxamide)-imidazole <=> 1-(5'-Phosphoribosyl)-5-amino-4-imidazolecarboxamide. 1-(5'-Phosphoribosyl)-5-amino-4-(N-succinocarboxamide)-imidazole <=> Fumarate + 1-(5'-Phosphoribosyl)-5-amino-4-imidazolecarboxamide (R04559, EC 4.3.2.2). Catalysed by adenylosuccinate lyase: HW35_11690.
  1-(5'-Phosphoribosyl)-5-amino-4-imidazolecarboxamide <=> 1-(5'-Phosphoribosyl)-5-formamido-4-imidazolecarboxamide. 10-Formyltetrahydrofolate + 1-(5'-Phosphoribosyl)-5-amino-4-imidazolecarboxamide <=> Tetrahydrofolate + 1-(5'-Phosphoribosyl)-5-formamido-4-imidazolecarboxamide (R04560, EC 2.1.2.3). Catalysed by phosphoribosylaminoimidazolecarboxamide formyltransferase / IMP cyclohydrolase: purH.
  N6-Acetyl-LL-2,6-diaminoheptanedioate <=> N-Acetyl-L-2-amino-6-oxopimelate. N6-Acetyl-LL-2,6-diaminoheptanedioate + 2-Oxoglutarate <=> N-Acetyl-L-2-amino-6-oxopimelate + L-Glutamate (R04467, EC 2.6.1.-). Catalysed by aminotransferase: HW35_15820.
  2-Octaprenyl-6-methoxy-1,4-benzoquinone <=> 2-Octaprenyl-3-methyl-6-methoxy-1,4-benzoquinone. 2-Octaprenyl-6-methoxy-1,4-benzoquinone + S-Adenosyl-L-methionine <=> 2-Octaprenyl-3-methyl-6-methoxy-1,4-benzoquinone + S-Adenosyl-L-homocysteine (R04990). Catalysed by demethylmenaquinone methyltransferase / 2-methoxy-6-polyprenyl-1,4-benzoquinol methylase: HW35_03355.
  UDP-glucose <=> D-Glucose 1-phosphate. UTP + D-Glucose 1-phosphate <=> Diphosphate + UDP-glucose (R00289, EC 2.7.7.9). Catalysed by UTP--glucose-1-phosphate uridylyltransferase: HW35_07965, HW35_08825.
  UDP-glucose <=> Amylose. UDP-glucose + Amylose <=> UDP + Amylose (R00292, EC 2.4.1.11). Catalysed by glycogen synthase: HW35_04280.
  D-Fructose <=> D-Fructose 6-phosphate. ATP + D-Fructose <=> ADP + D-Fructose 6-phosphate (R00760, EC 2.7.1.4). Catalysed by fructokinase: HW35_08720.
  Sucrose <=> D-Fructose. Sucrose + H2O <=> D-Fructose + D-Glucose (R00801, EC 3.2.1.20). Catalysed by alpha-glucosidase: HW35_13175.
  (S)-3-Methyl-2-oxopentanoic acid + Enzyme N6-(lipoyl)lysine <=> [Dihydrolipoyllysine-residue (2-methylpropanoyl)transferase] S-(2-methylbutanoyl)dihydrolipoyllysine + CO2 (R04225, EC 1.2.4.4). Catalysed by 2-oxoisovalerate dehydrogenase E1 component subunit alpha: HW35_03890; 2-oxoisovalerate dehydrogenase E1 component subunit beta: HW35_03885.
  Enzyme N6-(dihydrolipoyl)lysine + NAD+ <=> Enzyme N6-(lipoyl)lysine + NADH + H+ (R07618, EC 1.8.1.4). Catalysed by dihydrolipoyl dehydrogenase: HW35_03895, HW35_15945.
  Sinigrin-6-phosphate + H2O <=> Allyl isothiocyanate + Sulfate + D-Glucose 6-phosphate (R13792, EC 3.2.1.86). Catalysed by 6-phospho-beta-glucosidase: HW35_11200.

Other genes on the map
  HW35_02015: pyruvate phosphate dikinase [K01006; EC 2.7.9.1]
  HW35_16635: phosphate acyltransferase [K03621; EC 2.3.1.274]

Modules complete in this genome
  Valine/isoleucine biosynthesis, pyruvate => valine / 2-oxobutanoate => isoleucine (M00019)
  Cysteine biosynthesis, serine => cysteine (M00021)
  Shikimate pathway, phosphoenolpyruvate + erythrose-4P => chorismate (M00022)
  Tryptophan biosynthesis, chorismate => tryptophan (M00023)
  C10-C20 isoprenoid biosynthesis, bacteria (M00364)
  Glyoxylate cycle (M00012)
  Menaquinone biosynthesis, chorismate (+ polyprenyl-PP) => menaquinol (M00116)
  Pantothenate biosynthesis, valine/L-aspartate => pantothenate (M00119)
  Threonine biosynthesis, aspartate => homoserine => threonine (M00018)
  Leucine biosynthesis, 2-oxoisovalerate => 2-oxoisocaproate (M00432)

Related pathways
  Glycolysis / Gluconeogenesis; Citrate cycle (TCA cycle); Pentose phosphate pathway; Ascorbate and aldarate metabolism; Ubiquinone and other terpenoid-quinone biosynthesis; Arginine biosynthesis; Purine metabolism; Alanine, aspartate and glutamate metabolism; Glycine, serine and threonine metabolism; Monobactam biosynthesis; Cysteine and methionine metabolism; Valine, leucine and isoleucine degradation; Valine, leucine and isoleucine biosynthesis; Lysine biosynthesis; Carbapenem biosynthesis; Histidine metabolism; Tryptophan metabolism; Phenylalanine, tyrosine and tryptophan biosynthesis; Novobiocin biosynthesis; Cyanoamino acid metabolism; Starch and sucrose metabolism; Streptomycin biosynthesis; Polyketide sugar unit biosynthesis; Glycerophospholipid metabolism; alpha-Linolenic acid metabolism; Glyoxylate and dicarboxylate metabolism; Butanoate metabolism; Riboflavin metabolism; Pantothenate and CoA biosynthesis; Porphyrin metabolism; Terpenoid backbone biosynthesis; Biosynthesis of various plant secondary metabolites; Biosynthesis of siderophore group nonribosomal peptides
